Phenylalanine metabolism - Shinella sp. XGS7
KEGG pathway shin00360
Organism: Shinella sp. XGS7 (Prokaryotes > Bacteria > Alphaproteobacteria > Shinella)
The steps and any description are KEGG's general ones. This genome's genes are matched to them by orthology.
Only part of this genome's gene assignments is listed here.
Class: Metabolism > Amino acid metabolism

Reactions:
* Phenylacetic acid => Phenylacetyl-CoA. ATP + Phenylacetic acid + CoA <=> AMP + Diphosphate + Phenylacetyl-CoA (R02539, EC 6.2.1.30). Catalysed by phenylacetate-CoA ligase: paaF (LHJ69_19595).
* Phenylacetyl-CoA => 2-(1,2-Epoxy-1,2-dihydrophenyl)acetyl-CoA. Phenylacetyl-CoA + Oxygen + NADPH + H+ <=> 2-(1,2-Epoxy-1,2-dihydrophenyl)acetyl-CoA + H2O + NADP+ (R09838, EC 1.14.13.149). Catalysed by ring-1,2-phenylacetyl-CoA epoxidase subunit PaaA: paaA (LHJ69_19590); ring-1,2-phenylacetyl-CoA epoxidase subunit PaaB: paaB (LHJ69_19585); ring-1,2-phenylacetyl-CoA epoxidase subunit PaaC: paaC (LHJ69_19580); ring-1,2-phenylacetyl-CoA epoxidase subunit PaaD: paaJ (LHJ69_19575); ring-1,2-phenylacetyl-CoA epoxidase subunit PaaE: paaK (LHJ69_19570).
* 2-Oxepin-2(3H)-ylideneacetyl-CoA => 3-Oxo-5,6-dehydrosuberyl-CoA semialdehyde. 2-Oxepin-2(3H)-ylideneacetyl-CoA + H2O <=> 3-Oxo-5,6-dehydrosuberyl-CoA semialdehyde (R09836, EC 3.3.2.12). Catalysed by oxepin-CoA hydrolase / 3-oxo-5,6-dehydrosuberyl-CoA semialdehyde dehydrogenase: paaZ (LHJ69_19555).
* 3-Oxo-5,6-dehydrosuberyl-CoA semialdehyde => 3-Oxo-5,6-dehydrosuberyl-CoA. 3-Oxo-5,6-dehydrosuberyl-CoA semialdehyde + NADP+ + H2O <=> 3-Oxo-5,6-dehydrosuberyl-CoA + NADPH + H+ (R09820, EC 1.2.1.91). Catalysed by oxepin-CoA hydrolase / 3-oxo-5,6-dehydrosuberyl-CoA semialdehyde dehydrogenase: paaZ.
* Phenylacetyl-CoA => Phenylacetic acid. Phenylacetyl-CoA + H2O <=> Phenylacetic acid + CoA (R09840, EC 3.1.2.-). Catalysed by acyl-CoA thioesterase: paaI (LHJ69_19600).
* Phenylpyruvate <=> L-Phenylalanine. L-Phenylalanine + 2-Oxoglutarate <=> Phenylpyruvate + L-Glutamate (R00694, EC 2.6.1.57, 2.6.1.9). Catalysed by histidinol-phosphate aminotransferase: LHJ69_23215, hisC (LHJ69_23295); aromatic-amino-acid transaminase: LHJ69_05535, LHJ69_17450.
* D-Phenylalanine <=> Phenylpyruvate. D-Phenylalanine + 2-Oxoglutarate <=> Phenylpyruvate + D-Glutamate (R01582, EC 2.6.1.21). Catalysed by D-alanine transaminase: LHJ69_01595.
* L-Phenylalanine => N-Acetyl-L-phenylalanine. Acetyl-CoA + L-Phenylalanine <=> CoA + N-Acetyl-L-phenylalanine (R00693, EC 2.3.1.53). Catalysed by L-phenylalanine/L-methionine N-acetyltransferase: LHJ69_11860.
* L-Phenylalanine => 2-Phenylacetamide. L-Phenylalanine + Oxygen <=> 2-Phenylacetamide + CO2 (R00698, EC 1.11.1.21). Catalysed by catalase-peroxidase: katG (LHJ69_04790).
